One subsystem of AGORA2 Parabacteroides sp ASF519, a genome-scale metabolic model of Parabacteroides sp ASF519, version 2.01: 24 reactions and 23 genes.
Reactions are grouped by the subsystem they have in other AGORA2 strains.

reaction | equation | compartment | EC | gene rule | PMID
4-amino-4-deoxychorismate synthase | chorismate + L-glutamine => 4-amino-4-deoxychorismate + L-glutamate | cytoplasm | 2.6.1.85 | C825_RS01460 or C825_RS01460 or C825_RS19435 | -
4-aminobenzoate synthase | 4-amino-4-deoxychorismate => 4-Aminobenzoate + H+ + Pyruvate | cytoplasm | 4.1.3.38 | C825_RS19440 | -
dihydropteroate synthase | 2-Amino-4-hydroxy-6-hydroxymethyl-7,8-dihydropteridine + 4-Aminobenzoate => Dihydropteroate + H2O | cytoplasm | 2.5.1.15 | C825_RS07395 | -
dihydrofolate synthase | ATP + Dihydropteroate + L-glutamate => ADP + 7,8-Dihydrofolate + H+ + phosphate | cytoplasm | 6.3.2.12 | C825_RS23845 and C825_RS23845 | -
dihydrofolate reductase | 7,8-Dihydrofolate + NADP+ <=> Folate + NADPH | cytoplasm | 1.5.1.3 | C825_RS25200 or C825_RS14890 or C825_RS26840 | -
Dihydrofolate Reductase | 7,8-Dihydrofolate + H+ + NADPH <=> NADP+ + 5,6,7,8-Tetrahydrofolate | cytoplasm | 1.5.1.3 | C825_RS25200 or C825_RS14890 or C825_RS26840 | -
TetrahydrofolateL-glutamate gamma-ligase (ADP-forming) | ATP + L-glutamate + 5,6,7,8-Tetrahydrofolate => ADP + H+ + phosphate + Tetrahydrofolyl-[Glu](2) | cytoplasm | 6.3.2.17 | C825_RS23845 and C825_RS23845 | -
Formate-Tetrahydrofolate Ligase | ATP + Formate + 5,6,7,8-Tetrahydrofolate => 10-Formyltetrahydrofolate + ADP + phosphate | cytoplasm | 6.3.2.17 | C825_RS25120 | -
Folylpolyglutamate Synthetase (10Fthf) | 10-Formyltetrahydrofolate + ATP + 4 L-glutamate => 10-formyltetrahydrofolate-[Glu](5) + ADP + 3 H2O + H+ + phosphate | cytoplasm | 6.3.2.17 | C825_RS23845 and C825_RS23845 | -
Methenyltetrahydrofolate Cyclohydrolase | H2O + 5,10-Methenyltetrahydrofolate <=> 10-Formyltetrahydrofolate + H+ | cytoplasm | 3.5.4.9 | C825_RS25120 or (C825_RS04200 and C825_RS04200) | -
Glutamate formiminotransferase (EC 2.1.2.5) @ Glutamate formyltransferase | 5-Formiminotetrahydrofolate + L-glutamate <=> N-Formimidoyl-L-glutamate + H+ + 5,6,7,8-Tetrahydrofolate | cytoplasm | 2.1.2.5 | C825_RS14070 | -
dihydropteroate synthase | 2-Amino-4-hydroxy-6-hydroxymethyl-7,8-dihydropteridine diphosphate + 4-Aminobenzoate => Dihydropteroate + Diphosphate | cytoplasm | 2.5.1.15 | C825_RS07395 | -
alkaline phosphatase (Dihydroneopterin) | 7,8-dihydroneopterin 3-triphosphate(4-) + 3 H2O => Dihydroneopterin + 2 H+ + 3 phosphate | cytoplasm | 3.1.3.1 | C825_RS18135 or C825_RS16305 or C825_RS24560 | -
dihydroneopterin aldolase | Dihydroneopterin => 2-Amino-4-hydroxy-6-hydroxymethyl-7,8-dihydropteridine + glycolaldehyde | cytoplasm | 4.1.2.25 | C825_RS04400 | -
2-amino-4-hydroxy-6-hydroxymethyldihydropteridine diphosphokinase | 2-Amino-4-hydroxy-6-hydroxymethyl-7,8-dihydropteridine + ATP => 2-Amino-4-hydroxy-6-hydroxymethyl-7,8-dihydropteridine diphosphate + AMP + H+ | cytoplasm | 2.7.6.3 | C825_RS05575 or C825_RS19030 | -
Meso-diaminopimelate D-dehydrogenase | meso-2,6-Diaminoheptanedioate + H2O + NADP+ <=> H+ + L-2-Amino-6-oxopimelate + NADPH + Ammonium | cytoplasm | 1.4.1.16 | C825_RS13950 | -
Formiminotetrahydrofolate Cyclodeaminase (Ec 4.3.1.4) | 5-Formiminotetrahydrofolate + 2 H+ <=> 5,10-Methenyltetrahydrofolate + Ammonium | cytoplasm | 3.2.1.18 | C825_RS14080 | -
Methylenetetrahydrofolate Dehydrogenase (NADP) | 5,10-Methylenetetrahydrofolate + NADP+ <=> 5,10-Methenyltetrahydrofolate + NADPH | cytoplasm | 1.5.1.5 | C825_RS04200 and C825_RS04200 | -
5-Formethyltetrahydrofolate Cyclo-Ligase | 5-formyltetrahydrofolate(2-) + ATP => ADP + 5,10-Methenyltetrahydrofolate + phosphate | cytoplasm | 6.3.3.2 | C825_RS04265 | -
methylenetetrahydrofolate reductase NADPH2 | 5-Methyltetrahydrofolate + NADP+ <=> 2 H+ + 5,10-Methylenetetrahydrofolate + NADPH | cytoplasm | 1.5.1.20 | C825_RS19765 | -
GTP 7, 8-8, 9-Dihydrolase | GTP + H2O => Formamidopyrimidine nucleoside triphosphate | cytoplasm | 3.5.4.16 | C825_RS26100 or C825_RS11645 | -
Formamidopyrimidine Nucleoside Triphosphate 7, 8-8, 9-Dihydrolase | Formamidopyrimidine nucleoside triphosphate + H2O => 2,5-Diaminopyrimidine nucleoside triphosphate + Formate + H+ | cytoplasm | 3.5.4.16 | C825_RS26100 or C825_RS11645 | -
GTP 7, 8-8, 9-Dihydrolase | 2,5-Diaminopyrimidine nucleoside triphosphate => 2,5-Diamino-6-(5-triphosphoryl-3,4-trihydroxy-2-oxopentyl)- amino-4-oxopyrimidine | cytoplasm | 3.5.4.16 | C825_RS11645 or C825_RS26100 | -
2-Amino-4-Hydroxy-6- (Erythro-1, 2, 3-Trihydroxypropyl) Dihydropteridine Triphosphate 7, 8-8, 9-Dihydrolase | 7,8-dihydroneopterin 3-triphosphate(4-) + H2O => 2,5-Diamino-6-(5-triphosphoryl-3,4-trihydroxy-2-oxopentyl)- amino-4-oxopyrimidine | cytoplasm | 3.5.4.16 | C825_RS11645 or C825_RS26100 | -

Subsystem: Folate metabolism